One subsystem of 645463.57 (emmamglass/PATHGENN), a genome-scale metabolic model of Clostridioides difficile R20291: 14 reactions and 14 genes.
The model file names no subsystems; reactions are grouped by the subsystem or pathway that their identifiers have in BiGG, VMH, KEGG or MetaCyc, so a group may be only a fragment of its pathway.
Gene identifiers with a prefix, such as psim:KR76_10670, appear to be sequence matches in KEGG and can belong to other species.

1. 1-Deoxy-D-xylulose-5-phosphate isomeroreductase, EC 1.1.1.267
   2-C-methyl-D-erythritol4-phosphate + NADP <-> 1-deoxy-D-xylulose5-phosphate + NADPH + H+  (cytosol)
   Genes: psim:KR76_10670 or cdc:CD196_1994

2. CTP: 2-C-Methyl-D-erythritol 4-phosphate cytidylyltransferase, EC 2.7.7.60
   2-C-methyl-D-erythritol4-phosphate + CTP -> 4--cytidine5-diphospho-2-C-methyl-D-erythritol + PPi  (cytosol)

3. Cdp-Me Kinase, EC 2.7.1.148
   4--cytidine5-diphospho-2-C-methyl-D-erythritol + ATP <-> ADP + H+ + 2-phospho-4--cytidine5-diphospho-2-C-methyl-D-erythritol  (cytosol)
   Genes: cdf:CD630_35660

4. 2-Phospho-4-(Cytidine 5'-Diphospho)-2-C-Methyl-D-Erythritol Cmp-Lyase (Cyclizing), EC 4.6.1.12
   2-phospho-4--cytidine5-diphospho-2-C-methyl-D-erythritol -> 2-C-methyl-D-erythritol2-4-cyclodiphosphate + CMP  (cytosol)

5. (E)-4-hydroxy-3-methylbut-2-en-1-yl-diphosphate:oxidized ferredoxin, EC 1.17.7.1
   2-C-methyl-D-erythritol2-4-cyclodiphosphate + 2 H+ + 2 Reducedferredoxin <-> H2O + 1-Hydroxy-2-methyl-2-butenyl 4-diphosphate + 2 Oxidizedferredoxin  (cytosol)
   Genes: cdc:CD196_1992

6. (E)-4-hydroxy-3-methylbut-2-en-1-yl diphosphate reductase, EC 1.17.1.2
   1-Hydroxy-2-methyl-2-butenyl 4-diphosphate + NADH + H+ -> DMAPP + H2O + NAD  (cytosol)
   Genes: cdc:CD196_1738 or tfr:BR63_04245 or sth:STH1670

7. Isopentenylpyrophosphate Isomerase, EC 5.3.3.2
   Isopentenyldiphosphate <-> DMAPP  (cytosol)
   Genes: mcol:MCOLE_v1c04920

8. (2E,6E)-farnesyl diphosphate synthetase, EC 2.5.1.1
   Isopentenyldiphosphate + DMAPP -> PPi + H+ + Geranyldiphosphate  (cytosol)
   Genes: cdf:CD630_12050

9. (2E,6E)-farnesyl diphosphate synthase, EC 2.5.1.10
   Geranyldiphosphate + Isopentenyldiphosphate -> Farnesyldiphosphate + PPi + H+  (cytosol)
   Genes: cdf:CD630_12050

10. Trans,Trans-Farnesyl-Diphosphate:Isopentenyl-Diphosphate Farnesyltranstransferase, EC 2.5.1.29
   Isopentenyldiphosphate + Farnesyldiphosphate -> Geranylgeranyl diphosphate + PPi + H+  (cytosol)
   Genes: cdf:CD630_12050

11. Heppp Synthase, EC 2.5.1.30
   4 Isopentenyldiphosphate + Farnesyldiphosphate -> all-trans-Heptaprenyl diphosphate + 4 PPi + 4 H+  (cytosol)
   Genes: sth:STH903 or cdf:CD630_32720

12. (E)-4-hydroxy-3-methylbut-2-en-1-yl diphosphate reductase, EC 1.17.1.2
   NADPH + H+ + 1-Hydroxy-2-methyl-2-butenyl 4-diphosphate -> H2O + NADP + Isopentenyldiphosphate  (cytosol)
   Genes: cdc:CD196_1738 or tfr:BR63_04245 or sth:STH1670

13. Di-Trans,Poly-Cis-Decaprenyl-Diphosphate:Isopentenyl-Diphosphate, EC 2.5.1.31
   7 Isopentenyldiphosphate + trans,trans,cis-Geranylgeranyl diphosphate -> Bactoprenyl diphosphate + 7 PPi + 7 H+  (cytosol)
   Genes: cdf:CD630_21360 or cdf:CD630_27620

14. 2-C-methyl-D-erythritol 2,4-cyclodiphosphate synthase, EC 4.6.1.12
   CMP + 2-C-methyl-D-erythritol2-4-cyclodiphosphate -> 2-phospho-4--cytidine5-diphospho-2-C-methyl-D-erythritol  (cytosol)
   Genes: cdc:CD196_0049

Subsystem: Terpenoid backbone biosynthesis